Biosynthesis of cofactors - Chitinophaga caseinilytica KACC 19118
KEGG pathway cnca01240
Organism: Chitinophaga caseinilytica KACC 19118
Derived from the reference map by orthology, which does not show that the pathway is active here.
Only part of this genome's gene assignments is listed here.
Class: Pathway map

[Reactions]
- L-Glutamate => L-Glutamyl-tRNA(Glu). tRNA(Glu) + L-Glutamate + ATP <=> L-Glutamyl-tRNA(Glu) + Diphosphate + AMP (R05578, EC 6.1.1.17). Catalysed by glutamyl-tRNA synthetase: gltX (WJU22_02605).
- L-Glutamyl-tRNA(Glu) => (S)-4-Amino-5-oxopentanoate. L-Glutamyl-tRNA(Glu) + NADPH + H+ <=> (S)-4-Amino-5-oxopentanoate + tRNA(Glu) + NADP+ (R04109, EC 1.2.1.70). Catalysed by glutamyl-tRNA reductase: hemA (WJU22_24750).
- Malonyl-[acp] methyl ester => 3-Ketoglutaryl-[acp] methyl ester. Malonyl-[acp] methyl ester + Malonyl-[acyl-carrier protein] <=> 3-Ketoglutaryl-[acp] methyl ester + CO2 + Acyl-carrier protein (R10115, EC 2.3.1.179). Catalysed by 3-oxoacyl-[acyl-carrier-protein] synthase II: fabF (WJU22_02890), fabF (WJU22_07770).
- Glutaryl-[acp] methyl ester => 3-Ketopimeloyl-[acp] methyl ester. Glutaryl-[acp] methyl ester + Malonyl-[acyl-carrier protein] <=> 3-Ketopimeloyl-[acp] methyl ester + CO2 + Acyl-carrier protein (R10119, EC 2.3.1.179). Catalysed by 3-oxoacyl-[acyl-carrier-protein] synthase II: fabF.
- Thiamin monophosphate => Thiamin diphosphate. ATP + Thiamin monophosphate <=> ADP + Thiamin diphosphate (R00617, EC 2.7.4.16). Catalysed by thiamine-monophosphate kinase: thiL (WJU22_06555).
- 6-(Hydroxymethyl)-7,8-dihydropterin => Dihydropteroate. 6-(Hydroxymethyl)-7,8-dihydropterin + 4-Aminobenzoate <=> Dihydropteroate + H2O (R03066, EC 2.5.1.15). Catalysed by dihydropteroate synthase: folP (WJU22_18480).
- 6-Hydroxymethyl-7,8-dihydropterin diphosphate => Dihydropteroate. 6-Hydroxymethyl-7,8-dihydropterin diphosphate + 4-Aminobenzoate <=> Diphosphate + Dihydropteroate (R03067, EC 2.5.1.15). Catalysed by dihydropteroate synthase: folP.
- Orotate + 5-Phospho-alpha-D-ribose 1-diphosphate => Orotidine 5'-phosphate. Orotidine 5'-phosphate + Diphosphate <=> Orotate + 5-Phospho-alpha-D-ribose 1-diphosphate (R01870, EC 2.4.2.10). Catalysed by orotate phosphoribosyltransferase: pyrE (WJU22_23170).
- Futalosine => Dehypoxanthine futalosine. Futalosine + H2O <=> Dehypoxanthine futalosine + Hypoxanthine (R08587, EC 3.2.2.26). Catalysed by futalosine hydrolase: mqnB (WJU22_00345).
- Enzyme N6-(dihydrolipoyl)lysine <=> Enzyme N6-(lipoyl)lysine. Enzyme N6-(dihydrolipoyl)lysine + NAD+ <=> Enzyme N6-(lipoyl)lysine + NADH + H+ (R07618, EC 1.8.1.4). Catalysed by dihydrolipoyl dehydrogenase: lpdA (WJU22_05220), lpdA (WJU22_23470).
- L-Methionine => S-Adenosyl-L-methionine. Orthophosphate + Diphosphate + S-Adenosyl-L-methionine <=> ATP + L-Methionine + H2O (R00177, EC 2.5.1.6). Catalysed by S-adenosylmethionine synthetase: metK (WJU22_17825).

[Other genes on the map]
- folK (WJU22_14845): 2-amino-4-hydroxy-6-hydroxymethyldihydropteridine diphosphokinase [K00950; EC 2.7.6.3]
